One subsystem of SRR9220802.asm1 (Gibbons-Lab/2021_microbiome_course_data), a genome-scale metabolic model of an organism or community that the file does not name: 13 reactions and 9 genes.
The model file names no subsystems; reactions are grouped by the subsystem or pathway that their identifiers have in BiGG, VMH, KEGG or MetaCyc, so a group may be only a fragment of its pathway.

1. Acetylornithine deacetylase, EC 3.5.1.14, 3.5.1.16
   N2-Acetyl-L-ornithine + H2O -> Acetate + L Ornithine  (cytosol)
   Genes: k141_10_238
   Rhea 15941, 15942; KEGG R00669; MetaNetX MNXR95377

2. Ornithine carbamoyltransferase, EC 2.1.3.3
   Carbamoyl phosphate + L Ornithine <-> L-Citrulline + H+ + Phosphate  (cytosol)
   Genes: k141_12_40
   Rhea 19513, 19514; KEGG R01398; MetaNetX MNXR102137

3. Ornithine transacetylase, EC 2.3.1.35
   N2-Acetyl-L-ornithine + L-Glutamate <-> N-Acetyl-L-glutamate + L Ornithine  (cytosol)
   Genes: k141_12_43
   Rhea 15349, 15350; KEGG R02282; MetaNetX MNXR102221

4. Dihydroxy acid dehydratase  2 3 dihydroxy 3 methylpentanoate
   (R)-2,3-Dihydroxy-3-methylpentanoate -> R 2 Oxo 3 methylpentanoate + H2O  (cytosol)
   Genes: k141_16_462
   MetaNetX MNXR97360

5. Isoleucine dehydrogenase, EC 1.4.1.20, 1.4.1.9
   H2O + L-Isoleucine + Nicotinamide adenine dinucleotide <-> R 2 Oxo 3 methylpentanoate + H+ + Nicotinamide adenine dinucleotide - reduced + Ammonium  (cytosol)
   MetaNetX MNXR100816

6. Imidazole glycerol 3 phosphate synthase, EC 2.4.2.-, 4.1.3.-
   L-Glutamine + 5-[(5-phospho-1-deoxyribulos-1-ylamino)methylideneamino]-1-(5-phosphoribosyl)imidazole-4-carboxamide -> 5-Amino-1-(5-Phospho-D-ribosyl)imidazole-4-carboxamide + D-erythro-1-(Imidazol-4-yl)glycerol 3-phosphate + L-Glutamate + H+  (cytosol)
   Genes: k141_16_78 or (k141_16_78 and k141_21_108)
   Rhea 24793, 24794; KEGG R04558; MetaNetX MNXR100811

7. Imidazoleglycerol phosphate dehydratase, EC 4.2.1.19
   D-erythro-1-(Imidazol-4-yl)glycerol 3-phosphate -> H2O + 3-(Imidazol-4-yl)-2-oxopropyl phosphate  (cytosol)
   Genes: k141_21_110
   Rhea 11040, 11041; KEGG R03457; MetaNetX MNXR100813

8. L methionine R oxide reductase  trdrd
   L methionine R oxide + Reduced thioredoxin -> H2O + L-Methionine + Oxidized thioredoxin  (cytosol)
   MetaNetX MNXR101485

9. L methionine S oxide reductase  trdrd, EC 1.8.4.13, 1.8.4.14
   L Methionine S oxide + Reduced thioredoxin -> H2O + L-Methionine + Oxidized thioredoxin  (cytosol)
   KEGG R02025; MetaNetX MNXR101484

10. Phosphoribosyl AMP cyclohydrolase, EC 3.5.4.19
   H2O + 1-(5-Phosphoribosyl)-AMP -> 1-(5-Phosphoribosyl)-5-[(5-phosphoribosylamino)methylideneamino]imidazole-4-carboxamide  (cytosol)
   Genes: k141_16_79
   Rhea 20049, 20050; KEGG R04037; MetaNetX MNXR103154

11. Sulfinoalanine decarboxylase, EC 4.1.1.15, 4.1.1.29
   L-Cysteate + H+ -> CO2 + Taurine  (cytosol)
   Rhea 25221, 25222; KEGG R01682; MetaNetX MNXR101032

12. O succinylhomoserine lyase  methanethiol, EC 4.2.99.9
   Methanethiol + O-Succinyl-L-homoserine -> H+ + L-Methionine + Succinate  (cytosol)
   Genes: k141_16_304
   MetaNetX MNXR104383

13. Tryptophanase  L cysteine, EC 4.4.1.1, 4.4.1.28, 4.4.1.8
   L-Cysteine + H2O -> Hydrogen sulfide + Ammonium + Pyruvate  (cytosol)
   Genes: k141_16_304
   Rhea 24931, 24932; KEGG R00782; MetaNetX MNXR96994

Subsystem: Amino acids and related molecules